formaldehyde assimilation II (assimilatory RuMP Cycle) in Streptococcus mutans UA159
Subsystem of Generated by homology with MetaCyc database (JunGeng/Microbiota-D3), a genome-scale metabolic model of Streptococcus mutans UA159. It holds 6 reactions and 6 genes.

1. fructose-bisphosphate aldolase;fructose-1,6-bisphosphate aldolase;D-fructose-1,6-bisphosphate D-glyceraldehyde-3-phosphate-lyase (glycerone-phosphate-forming);fructose bisphosphate aldolase;D-fructose 1,6-bisphosphate aldolase (F16ALDOLASE-RXN), EC 4.1.2.13
   beta-D-fructose 1,6-bisphosphate ⇌ glycerone phosphate + D-glyceraldehyde 3-phosphate  (system)
   Genes: NP_720575.1

2. transketolase;D-fructose 6-phosphate:D-glyceraldehyde-3-phosphate glycolaldehydetransferase (2TRANSKETO-RXN), EC 2.2.1.1
   D-erythrose 4-phosphate + D-xylulose 5-phosphate ⇌ beta-D-fructofuranose 6-phosphate + D-glyceraldehyde 3-phosphate  (system)
   Genes: NP_720749.1

3. 6-phosphofructokinase;6-phosphofructose kinase (6PFRUCTPHOS-RXN), EC 2.7.1.11
   ATP + beta-D-fructofuranose 6-phosphate → ADP + beta-D-fructose 1,6-bisphosphate + H+  (system)
   Genes: NP_720588.1 or NP_721574.1

4. transketolase;sedoheptulose-7-phosphate:D-glyceraldehyde-3-phosphate glycoaldehyde transferase (1TRANSKETO-RXN), EC 2.2.1.1
   Sedoheptulose7-phosphate + D-glyceraldehyde 3-phosphate ⇌ ribose-5-phosphate + D-xylulose 5-phosphate  (system)
   Genes: NP_720749.1

5. ribose-5-phosphate isomerase;ribose-5-phosphate isomerase A;ribose 5-phosphate isomerase (RIB5PISOM-RXN), EC 5.3.1.6
   ribose-5-phosphate ⇌ D-ribulose 5-phosphate  (system)
   Genes: NP_721613.1

6. ribulose-phosphate 3-epimerase;ribulose phosphate 3-epimerase;pentose-5-phosphate 3-epimerase (RIBULP3EPIM-RXN), EC 5.1.3.1
   D-ribulose 5-phosphate ⇌ D-xylulose 5-phosphate  (system)
   Genes: NP_720804.1